One subsystem of Lactobacillus sakei strain RI-496 (Tjmoutinho/Lactobacillus), a genome-scale metabolic model of Latilactobacillus sakei: 4 reactions and 3 genes.
The model file names no subsystems; reactions are grouped by the subsystem or pathway that their identifiers have in BiGG, VMH, KEGG or MetaCyc, so a group may be only a fragment of its pathway.

1. rxn04779, EC 3.5.4.-
   H2O + H+ + Cyromazine ⇌ NH3 + N-Cyclopropylammeline  (cytosol)
   Genes: 1599__SBML_DOT?SBML_DOT__peg_._193

2. rxn04780, EC 3.5.4.-
   H2O + H+ + N-Cyclopropylammeline ⇌ NH3 + N-Cyclopropylammelide  (cytosol)
   Genes: 1599__SBML_DOT?SBML_DOT__peg_._193

3. rxn04781, EC 3.5.4.-
   H2O + H+ + N-Cyclopropylammelide ⇌ Cyanuric acid + Cyclopropylamine  (cytosol)
   Genes: 1599__SBML_DOT?SBML_DOT__peg_._193

4. biuret amidohydrolase, EC 3.5.1.84
   H2O + Biuret ⇌ NH3 + Allophanate  (cytosol)
   Genes: 1599__SBML_DOT?SBML_DOT__peg_._1118 or 1599__SBML_DOT?SBML_DOT__peg_._1219

Subsystem: Atrazine degradation